One subsystem of bin_101 (msysbio/microbetag), a genome-scale metabolic model of an organism or community that the file does not name: 13 reactions and 8 genes.
The model file names no subsystems; reactions are grouped by the subsystem or pathway that their identifiers have in BiGG, VMH, KEGG or MetaCyc, so a group may be only a fragment of its pathway.

reaction | equation | compartment | EC | gene rule | PMID
Homoserine O trans acetylase | Acetyl-CoA + L-Homoserine -> O Acetyl L homoserine + CoA | cytosol | 2.3.1.31 | c_000000006615_46027_47319__ | -
O acetylhomoserine  thiol  lyase | O Acetyl L homoserine + Hydrogen sulfide -> Acetate + H+ + L-Homocysteine | cytosol | 2.5.1.49 | c_000000006615_46027_47319__ | -
Adenosylhomocysteinase | S-Adenosyl-L-homocysteine + H2O <-> Adenosine + L-Homocysteine | cytosol | 3.3.1.1 | c_000000002415_24387_25649__ | -
Homocysteine S-methyltransferase | S-Adenosyl-L-methionine + L-Homocysteine -> S-Adenosyl-L-homocysteine + H+ + L-Methionine | cytosol | 2.1.1.10 | c_000000019513_12163_12804__ or c_000000057588_6546_7487__ | -
Methionine oxidation (spontaneous) | Hydrogen peroxide + L-Methionine -> H2O + L-Methionine Sulfoxide | cytosol | - | none (spontaneous) | -
L-methionine-S-oxide reductase | L-Methionine Sulfoxide + Reduced thioredoxin -> H2O + L-Methionine + Oxidized thioredoxin | cytosol | 1.8.4.13, 1.8.4.14 | c_000000004142_40988_42043__ | -
Methionine oxidation 2 (spontaneous) | Hydrogen peroxide + L-Methionine -> H2O + L-methionine-R-sulfoxide | cytosol | - | none (spontaneous) | -
L-methionine-R-sulfoxide reductase | L-methionine-R-sulfoxide + Reduced thioredoxin -> H2O + L-Methionine + Oxidized thioredoxin | cytosol | 1.8.4.14 | c_000000004142_40988_42043__ | -
MS_1 | L-Homocysteine + 5 Methyltetrahydropteroyltri L glutamate C25H36N8O12 <-> Tetrahydropteroyltri L glutamate C24H34N8O12 + L-Methionine | cytosol | - | c_000000002415_4844_8323__ | -
Methionine synthase | 5-Methyltetrahydrofolate + L-Homocysteine -> H+ + L-Methionine + 5,6,7,8-Tetrahydrofolate | cytosol | 2.1.1.13 | c_000000001749_74524_75795__ or c_000000019513_12163_12804__ | -
O-succinylhomoserine lyase (H2S) | Hydrogen sulfide + O-Succinyl-L-homoserine <-> H+ + L-Homocysteine + Succinate | cytosol | 2.5.1.-, 2.5.1.48 | c_000000006615_46027_47319__ | -
O-succinylhomoserine lyase (L-cysteine) | L-Cysteine + O-Succinyl-L-homoserine -> L-Cystathionine + H+ + Succinate | cytosol | 2.5.1.48 | c_000000006615_46027_47319__ | -
Cystathionine b-lyase | L-Cystathionine + H2O -> L-Homocysteine + Ammonium + Pyruvate | cytosol | 4.4.1.8 | c_000000050875_1802_2998__ | -

Subsystem: Methionine Metabolism